One subsystem of EMBL GEMs Tropheryma whipplei str Twist, a genome-scale metabolic model of Tropheryma whipplei str Twist: 6 reactions and 4 genes.
The model file names no subsystems; reactions are grouped by the subsystem or pathway that their identifiers have in BiGG, VMH, KEGG or MetaCyc, so a group may be only a fragment of its pathway.

1. 4-aminobutyrate transaminase, EC 2.6.1.19
   4-Aminobutanoate + 2-Oxoglutarate → L-Glutamate + Succinic semialdehyde  (cytosol)
   Genes: WP_011102698.1

2. Succinate-semialdehyde dehydrogenase (NAD), EC 1.2.1.24
   H2O + Nicotinamide adenine dinucleotide + Succinic semialdehyde → 2 H+ + Nicotinamide adenine dinucleotide - reduced + Succinate  (cytosol)

3. Carbamoyl-phosphate synthase (glutamine-hydrolysing), EC 6.3.5.5
   2 ATP + L-Glutamine + H2O + Bicarbonate → 2 ADP + Carbamoyl phosphate + L-Glutamate + 2 H+ + Phosphate  (cytosol)
   Genes: WP_011096354.1 or WP_011102532.1

4. L-glutamate 5-semialdehyde dehydratase (spontaneous)
   L-Glutamate 5-semialdehyde → 1-Pyrroline-5-carboxylate + H+ + H2O  (cytosol)
   Genes: none (spontaneous)

5. Pyrroline-5-carboxylate reductase, EC 1.5.1.2
   1-Pyrroline-5-carboxylate + 2 H+ + Nicotinamide adenine dinucleotide phosphate - reduced → Nicotinamide adenine dinucleotide phosphate + L-Proline  (cytosol)
   Genes: WP_011096701.1

6. Pyrroline-5-carboxylate reductase(nadh), EC 1.5.99.8
   1-Pyrroline-5-carboxylate + 2 H+ + Nicotinamide adenine dinucleotide - reduced → Nicotinamide adenine dinucleotide + L-Proline  (cytosol)
   Genes: WP_011096701.1

Subsystem: Arginine and proline metabolism